MJR8396C (wtscott31/megasphaera-mjr8396c-gem): 4-aminobutanoate degradation V
Organism: an organism or community that the file does not name
14 reactions and 11 genes.

1. L-Glutamate:NAD+ oxidoreductase (deaminating), EC 1.4.1.2
   H2O + NAD + L-Glutamate <-> H+ + NH3 + 2-Oxoglutarate + NADH  (cytosol)
   Genes: KQ958209_1_10

2. lactoyl-CoA:propanoate CoA-transferase, EC 2.8.3.1
   Propionate + Lactoyl-CoA <-> H+ + L-Lactate + Propionyl-CoA  (cytosol)
   Genes: KQ958206_1_174 or KQ958209_1_29

3. Acetyl-CoA:propanoate CoA-transferase, EC 2.8.3.1
   Acetyl-CoA + Propionate <-> Acetate + Propionyl-CoA  (cytosol)
   Genes: KQ958206_1_174 or KQ958209_1_29

4. Butanoyl-CoA:acetate CoA-transferase, EC 2.8.3.1, 2.8.3.8
   Acetate + Butyryl-CoA <-> Acetyl-CoA + Butyrate  (cytosol)
   Genes: KQ958206_1_174 or KQ958209_1_29

5. Acetoacetyl-CoA:acetate CoA-transferase, EC 2.8.3.1, 2.8.3.8
   Acetate + Acetoacetyl-CoA <-> Acetyl-CoA + Acetoacetate  (cytosol)
   Genes: KQ958192_1_14 or KQ958192_1_2 or KQ958192_1_22

6. acetyl-CoA: 4-hydroxybutanoate CoA transferase, EC 2.8.3.-
   Acetyl-CoA + 4-Hydroxybutanoate -> Acetate + 4-Hydroxybutyryl-CoA  (cytosol)
   Genes: KQ958192_1_14 or KQ958192_1_2 or KQ958192_1_22

7. rxn03798, EC 2.8.3.1
   Acetate + Lactoyl-CoA <-> H+ + L-Lactate + Acetyl-CoA  (cytosol)
   Genes: KQ958206_1_174 or KQ958209_1_29

8. 3-hydroxy-5-oxohexanoyl-CoA:acetate CoA-transferase, EC 2.8.3.1, 2.8.3.8
   H+ + Acetyl-CoA + 3-Hydroxy-5-oxohexanoate <-> Acetate + 3-Hydroxy-5-oxohexanoyl-CoA  (cytosol)
   Genes: KQ958206_1_174 or KQ958209_1_29

9. Acyl-CoA:acetate CoA-transferase, EC 2.8.3.1, 2.8.3.8
   Acetate + Acyl-CoA -> H+ + Acetyl-CoA + Alkanate  (cytosol)
   Genes: KQ958206_1_174 or KQ958209_1_29

10. Acetyl-CoA:hexanoate-CoA transferase, EC 2.8.3.1, 2.8.3.8
   Acetyl-CoA + Hexanoate <-> Acetate + Hexanoyl-CoA  (cytosol)
   Genes: KQ958206_1_174 or KQ958209_1_29

11. 4-hydroxybutanoyl-CoA hydro-lyase, EC 4.2.1.120
   4-Hydroxybutyryl-CoA -> H2O + 3-Butenoyl-CoA  (cytosol)
   Genes: KQ958147_1_34

12. 4-hydroxybutanoyl-CoA dehydratase, EC 4.2.1.120
   4-Hydroxybutyryl-CoA -> H2O + Crotonyl-CoA  (cytosol)
   Genes: KQ958147_1_34

13. Butyryl-CoA dehydrogenase (Etf complex), EC 1.3.1.109
   2 NADH + Crotonyl-CoA + 2 Oxidizedferredoxin -> 2 NAD + Butyryl-CoA + 2 Reducedferredoxin  (cytosol)
   Genes: KQ958153_1_54 and KQ958153_1_56 and KQ958153_1_55

14. 4-Hydroxybutanoate:NAD+ oxidoreductase, EC 1.1.1.61
   NAD + 4-Hydroxybutanoate <-> H+ + NADH + 4-Oxobutanoate  (cytosol)
   Genes: KQ958143_1_49

Genes: KQ958209_1_10, KQ958206_1_174, KQ958209_1_29, KQ958192_1_14, KQ958192_1_2, KQ958192_1_22, KQ958143_1_49, KQ958147_1_34, KQ958153_1_54, KQ958153_1_56, KQ958153_1_55